Pentose phosphate pathway in Pseudomonas citronellolis
Subsystem of Pseudomonas_citronellolis_P3B5_SEED_model (roschlec/phdproject), a genome-scale metabolic model of Pseudomonas citronellolis. It holds 15 reactions and 22 genes.
The model file names no subsystems; reactions are grouped by the subsystem or pathway that their identifiers have in BiGG, VMH, KEGG or MetaCyc, so a group may be only a fragment of its pathway.

1. D gluconate hydro lyase 2 dehydro 3 deoxy D gluconate forming, EC 4.2.1.140, 4.2.1.39
   GLCN -> H2O + 2-keto-3-deoxygluconate  (cytosol_0)
   Genes: fig|53408.12.peg.5282

2. ATP R glycerate 2 phosphotransferase, EC 2.7.1.-, 2.7.1.165, 2.7.1.31
   ATP + Glycerate <-> ADP + H+ + 2-Phospho-D-glycerate  (cytosol_0)
   Genes: fig|53408.12.peg.238

3. 2 deoxy D ribose 5 phosphate acetaldehyde lyase D glyceraldehyde 3 phosphate forming, EC 4.1.2.4
   deoxyribose-5-phosphate <-> Acetaldehyde + Glyceraldehyde3-phosphate  (cytosol_0)
   Genes: fig|53408.12.peg.931

4. 2 dehydro 3 deoxy D gluconate 6 phosphate D glyceraldehyde 3 phosphate lyase, EC 4.1.2.-, 4.1.2.14
   2-Keto-3-deoxy-6-phosphogluconate <-> Pyruvate + Glyceraldehyde3-phosphate  (cytosol_0)
   Genes: fig|53408.12.peg.1686 and fig|53408.12.peg.1686

5. sedoheptulose 7 phosphate D glyceraldehyde 3 phosphate glyceronetransferase, EC 2.2.1.2
   Glyceraldehyde3-phosphate + Sedoheptulose7-phosphate <-> D-fructose-6-phosphate + D-Erythrose4-phosphate  (cytosol_0)
   Genes: fig|53408.12.peg.2262

6. Sedoheptulose 7 phosphate D glyceraldehyde 3 phosphate glycolaldehyde transferase, EC 2.2.1.1
   Glyceraldehyde3-phosphate + Sedoheptulose7-phosphate <-> ribose-5-phosphate + D-Xylulose5-phosphate  (cytosol_0)
   Genes: fig|53408.12.peg.5785

7. D ribose 5 phosphate aldose ketose isomerase, EC 5.3.1.6
   ribose-5-phosphate <-> D-Ribulose5-phosphate  (cytosol_0)
   Genes: fig|53408.12.peg.5927

8. D-Ribulose-5-phosphate 3-epimerase, EC 5.1.3.1
   D-Ribulose5-phosphate <-> D-Xylulose5-phosphate  (cytosol_0)
   Genes: fig|53408.12.peg.705 or fig|53408.12.peg.5892

9. D Xylulose 5 phosphate D glyceraldehyde 3 phosphate lyase adding phosphate acetyl phosphate forming, EC 4.1.2.22, 4.1.2.9
   Phosphate + D-Xylulose5-phosphate -> H2O + Glyceraldehyde3-phosphate + Acetylphosphate  (cytosol_0)
   Genes: fig|53408.12.peg.4696

10. ATP D ribose 5 phosphate diphosphotransferase, EC 2.7.6.1
   ATP + ribose-5-phosphate <-> AMP + H+ + PRPP  (cytosol_0)
   Genes: fig|53408.12.peg.968

11. D-Gluconate:(acceptor) 2-oxidoreductase, EC 1.1.99.3
   FAD + H+ + GLCN <-> 2-Dehydro-D-gluconate + FADH2  (cytosol_0)
   Genes: (fig|53408.12.peg.3481 or fig|53408.12.peg.994) or (fig|53408.12.peg.993 or fig|53408.12.peg.3482) or fig|53408.12.peg.3480

12. ATP:D-Gluconate 6-phosphotransferase, EC 2.7.1.12
   ATP + GLCN <-> ADP + H+ + 6-Phospho-D-gluconate  (cytosol_0)
   Genes: fig|53408.12.peg.5441 or fig|53408.12.peg.5441

13. 6 Phospho D gluconate hydro lyase2 dehydro 3 deoxy 6 phospho D gluconate forming, EC 4.2.1.12
   6-Phospho-D-gluconate -> H2O + 2-Keto-3-deoxy-6-phosphogluconate  (cytosol_0)
   Genes: fig|53408.12.peg.1672

14. beta-D-Glucose-6-phosphate:NADP+ 1-oxoreductase, EC 1.1.1.49
   NADP + beta-D-Glucose 6-phosphate <-> NADPH + H+ + 6-phospho-D-glucono-1-5-lactone  (cytosol_0)
   Genes: fig|53408.12.peg.278 or fig|53408.12.peg.1684

15. 6-Phospho-D-glucono-1,5-lactone lactonohydrolase, EC 3.1.1.31
   H2O + 6-phospho-D-glucono-1-5-lactone -> H+ + 6-Phospho-D-gluconate  (cytosol_0)
   Genes: fig|53408.12.peg.1685 or fig|53408.12.peg.3483

Genes: fig|53408.12.peg.5282, fig|53408.12.peg.1686, fig|53408.12.peg.5927, fig|53408.12.peg.1672, fig|53408.12.peg.705, fig|53408.12.peg.5892, fig|53408.12.peg.238, fig|53408.12.peg.1685, fig|53408.12.peg.3483, fig|53408.12.peg.2262, fig|53408.12.peg.931, fig|53408.12.peg.968, fig|53408.12.peg.3481, fig|53408.12.peg.994, fig|53408.12.peg.993, fig|53408.12.peg.3482, fig|53408.12.peg.3480, fig|53408.12.peg.4696, fig|53408.12.peg.5785, fig|53408.12.peg.5441, fig|53408.12.peg.278, fig|53408.12.peg.1684